Isoquinoline alkaloid biosynthesis in Thauera sp. (strain MZ1T)
Subsystem of Path2Models BMID000000140233, a genome-scale metabolic model of Thauera sp. (strain MZ1T). It holds 2 reactions and 4 genes.
The model assigns no subsystems; reactions are grouped by the KEGG pathway of their KEGG reaction, so a group may be only a fragment of its pathway. Arrows are two-way because the pipeline did not curate directions.

1. L-tyrosine:2-oxoglutarate aminotransferase (MNXR32524_i), EC 2.6.1.1, 2.6.1.5, 2.6.1.57, 2.6.1.9
   2-oxoglutarate + L-tyrosine zwitterion ⇌ 3-(4-hydroxyphenyl)pyruvate + L-glutamate  (intracellular)
   Genes: Tmz1t_0905 or Tmz1t_3038 or Tmz1t_2439 or MetaCyc_GHEJ_2373_MONOMER

2. L-Tyrosine:oxygen oxidoreductase (deaminating) (MNXR14134_i), EC 1.4.3.2
   H(+) + H2O + dioxygen + L-tyrosine zwitterion ⇌ H(+) + NH4(+) + 3-(4-hydroxyphenyl)pyruvate + hydrogen peroxide  (intracellular)
   Genes: Tmz1t_0905 or Tmz1t_2439 or Tmz1t_3038

Genes: Tmz1t_0905, Tmz1t_3038, Tmz1t_2439, MetaCyc_GHEJ_2373_MONOMER